# Nucleotide metabolism - Mycobacteroides abscessus ATCC 19977
KEGG pathway mab01232
Organism: Mycobacteroides abscessus ATCC 19977 (Prokaryotes > Bacteria > Actinomycetota > Mycobacteroides)
Projected from a reference pathway through KEGG orthologs, so not all of it need apply to this organism.
Class: Pathway map

## Deoxyribonucleotide biosynthesis, ADP/GDP/CDP/UDP => dATP/dGTP/dCTP/dUTP (module M00053, complete in this genome)
1) ADP => dADP. dADP + Thioredoxin disulfide + H2O <=> Thioredoxin + ADP (R02017, EC 1.17.4.1). Catalysed by ribonucleoside-diphosphate reductase alpha chain: MAB_3413c; ribonucleoside-diphosphate reductase beta chain: MAB_3404c, MAB_4007c.
2) dADP <=> dATP. ATP + dADP <=> ADP + dATP (R01137, EC 2.7.4.6). Catalysed by nucleoside-diphosphate kinase: MAB_1606.
3) New starting compound: GDP => dGDP. dGDP + Thioredoxin disulfide + H2O <=> GDP + Thioredoxin (R02019, EC 1.17.4.1). Catalysed by ribonucleoside-diphosphate reductase alpha chain: MAB_3413c; ribonucleoside-diphosphate reductase beta chain: MAB_3404c, MAB_4007c.
4) dGDP <=> dGTP. ATP + dGDP <=> ADP + dGTP (R01857, EC 2.7.4.6). Catalysed by nucleoside-diphosphate kinase: MAB_1606.
5) New starting compound: CDP => dCDP. dCDP + Thioredoxin disulfide + H2O <=> Thioredoxin + CDP (R02024, EC 1.17.4.1). Catalysed by ribonucleoside-diphosphate reductase alpha chain: MAB_3413c; ribonucleoside-diphosphate reductase beta chain: MAB_3404c, MAB_4007c.
6) dCDP <=> dCTP. ATP + dCDP <=> ADP + dCTP (R02326, EC 2.7.4.6). Catalysed by nucleoside-diphosphate kinase: MAB_1606.
7) New starting compound: UDP <=> dUDP. dUDP + Thioredoxin disulfide + H2O <=> Thioredoxin + UDP (R02018, EC 1.17.4.1). Catalysed by ribonucleoside-diphosphate reductase alpha chain: MAB_3413c; ribonucleoside-diphosphate reductase beta chain: MAB_3404c, MAB_4007c.
8) dUDP <=> dUTP. ATP + dUDP <=> ADP + dUTP (R02331, EC 2.7.4.6). Catalysed by nucleoside-diphosphate kinase: MAB_1606.

## Pyrimidine deoxyribonucleotide biosynthesis, UDP => dTTP (module M00938, complete in this genome)
1) UDP <=> dUDP. Reaction R02018 (MAB_3413c, MAB_3404c, MAB_4007c), as in step 7 of module M00053.
2) dUDP <=> dUTP. Reaction R02331 (MAB_1606), as in step 8 of module M00053.
3) dUTP => dUMP. dUTP + H2O <=> dUMP + Diphosphate (R02100, EC 3.6.1.23). Catalysed by dUTP diphosphatase: MAB_3003c.
4) dUMP => dTMP. dUMP + 5,10-Methylenetetrahydrofolate <=> Dihydrofolate + dTMP (R02101, EC 2.1.1.45). Catalysed by thymidylate synthase: MAB_3091c. Alternatively: 5,10-Methylenetetrahydrofolate + dUMP + NADPH + H+ <=> Tetrahydrofolate + dTMP + NADP+ (R06613, EC 2.1.1.148). Catalysed by thymidylate synthase (FAD): MAB_3085c.
5) dTMP => dTDP. ATP + dTMP <=> ADP + dTDP (R02094, EC 2.7.4.9). Catalysed by dTMP kinase: MAB_3594c.
6) dTDP <=> dTTP. ATP + dTDP <=> ADP + dTTP (R02093, EC 2.7.4.6). Catalysed by nucleoside-diphosphate kinase: MAB_1606.

## Guanine ribonucleotide biosynthesis, IMP => GDP,GTP (module M00050, complete in this genome)
1) IMP => Xanthosine 5'-phosphate. IMP + NAD+ + H2O <=> Xanthosine 5'-phosphate + NADH + H+ (R01130, EC 1.1.1.205). Catalysed by IMP dehydrogenase: MAB_3720c, MAB_3721c.
2) Xanthosine 5'-phosphate => GMP. ATP + Xanthosine 5'-phosphate + Ammonia <=> AMP + Diphosphate + GMP (R01230, EC 6.3.5.2). Catalysed by GMP synthase (glutamine-hydrolysing): MAB_3718c. Alternatively: ATP + Xanthosine 5'-phosphate + L-Glutamine + H2O <=> AMP + Diphosphate + GMP + L-Glutamate (R01231, EC 6.3.5.2). Catalysed by GMP synthase (glutamine-hydrolysing): MAB_3718c.
3) GMP <=> GDP. ATP + GMP <=> ADP + GDP (R00332, EC 2.7.4.8). Catalysed by guanylate kinase: MAB_2823c.
4) GDP <=> GTP. ATP + GDP <=> ADP + GTP (R00330, EC 2.7.4.6). Catalysed by nucleoside-diphosphate kinase: MAB_1606.

## Pyrimidine ribonucleotide biosynthesis, UMP => UDP/UTP,CDP/CTP (module M00052, complete in this genome)
1) UMP <=> UDP. ATP + UMP <=> ADP + UDP (R00158, EC 2.7.4.22). Catalysed by uridylate kinase: MAB_3188c.
2) UDP <=> UTP. ATP + UDP <=> ADP + UTP (R00156, EC 2.7.4.6). Catalysed by nucleoside-diphosphate kinase: MAB_1606.
3) UTP => CTP. ATP + UTP + Ammonia <=> ADP + Orthophosphate + CTP (R00571, EC 6.3.4.2). Catalysed by CTP synthase: MAB_2364. Alternatively: ATP + UTP + L-Glutamine + H2O <=> ADP + Orthophosphate + CTP + L-Glutamate (R00573, EC 6.3.4.2). Catalysed by CTP synthase: MAB_2364.
4) CTP <=> CDP. ATP + CDP <=> ADP + CTP (R00570, EC 2.7.4.6). Catalysed by nucleoside-diphosphate kinase: MAB_1606.

## Adenine ribonucleotide biosynthesis, IMP => ADP,ATP (module M00049, complete in this genome)
1) IMP => N6-(1,2-Dicarboxyethyl)-AMP. GTP + IMP + L-Aspartate <=> GDP + Orthophosphate + N6-(1,2-Dicarboxyethyl)-AMP (R01135, EC 6.3.4.4). Catalysed by adenylosuccinate synthase: MAB_4249c.
2) N6-(1,2-Dicarboxyethyl)-AMP => AMP. N6-(1,2-Dicarboxyethyl)-AMP <=> Fumarate + AMP (R01083, EC 4.3.2.2). Catalysed by adenylosuccinate lyase: MAB_0687.
3) AMP <=> ADP. ATP + AMP <=> 2 ADP (R00127, EC 2.7.4.3). Catalysed by adenylate kinase: MAB_3783c.
4) ADP <=> ATP. ATP + NDP <=> ADP + Nucleoside triphosphate (R00331, EC 2.7.4.6). Catalysed by nucleoside-diphosphate kinase: MAB_1606.

## Guanine ribonucleotide degradation, GMP => Urate (module M00959, partly present)
1) GMP => Guanosine. Reaction R01227. No gene is listed for this step.
2) Guanosine <=> Guanine. Guanosine + Orthophosphate <=> Guanine + alpha-D-Ribose 1-phosphate (R02147, EC 2.4.2.1). Catalysed by purine-nucleoside phosphorylase: MAB_3660; purine-nucleoside/S-methyl-5'-thioadenosine phosphorylase / adenosine deaminase: MAB_2010.
3) Guanine => Xanthine. Guanine + H2O <=> Xanthine + Ammonia (R01676, EC 3.5.4.3). Catalysed by guanine deaminase: MAB_2928.
4) Xanthine => Urate. Reaction R02103 or R02107. No gene is listed for this step.

## Further reactions
  Adenosine => Inosine. Adenosine + H2O <=> Inosine + Ammonia (R01560, EC 3.5.4.4). Catalysed by adenosine deaminase: MAB_3670c; purine-nucleoside/S-methyl-5'-thioadenosine phosphorylase / adenosine deaminase: MAB_2010.
  Inosine <=> Hypoxanthine. Inosine + Orthophosphate <=> Hypoxanthine + alpha-D-Ribose 1-phosphate (R01863, EC 2.4.2.1). Catalysed by purine-nucleoside phosphorylase: MAB_3660; purine-nucleoside/S-methyl-5'-thioadenosine phosphorylase / adenosine deaminase: MAB_2010.
  Adenine <=> AMP. AMP + Diphosphate <=> Adenine + 5-Phospho-alpha-D-ribose 1-diphosphate (R00190, EC 2.4.2.7). Catalysed by adenine phosphoribosyltransferase: MAB_2877c.
  Hypoxanthine => IMP. IMP + Diphosphate <=> Hypoxanthine + 5-Phospho-alpha-D-ribose 1-diphosphate (R01132, EC 2.4.2.8). Catalysed by hypoxanthine phosphoribosyltransferase: MAB_0523.
  GMP => IMP. IMP + Ammonia + NADP+ <=> GMP + NADPH + H+ (R01134, EC 1.7.1.7). Catalysed by GMP reductase: MAB_2412c.
  dGTP => Deoxyguanosine. dGTP + H2O <=> Deoxyguanosine + Triphosphate (R01856, EC 3.1.5.1). Catalysed by dGTPase: MAB_1707.
  Deoxyguanosine <=> Guanine. Deoxyguanosine + Orthophosphate <=> Guanine + 2-Deoxy-D-ribose 1-phosphate (R01969, EC 2.4.2.1). Catalysed by purine-nucleoside phosphorylase: MAB_3660.
  Guanine => GMP. GMP + Diphosphate <=> Guanine + 5-Phospho-alpha-D-ribose 1-diphosphate (R01229, EC 2.4.2.8). Catalysed by hypoxanthine phosphoribosyltransferase: MAB_0523.
  dGMP <=> dGDP. ATP + dGMP <=> ADP + dGDP (R02090, EC 2.7.4.8). Catalysed by guanylate kinase: MAB_2823c.
  Uracil => UMP. UMP + Diphosphate <=> Uracil + 5-Phospho-alpha-D-ribose 1-diphosphate (R00966, EC 2.4.2.9). Catalysed by uracil phosphoribosyltransferase: MAB_3662c; pyrimidine operon attenuation protein / uracil phosphoribosyltransferase: MAB_2832c.
  CMP <=> CDP. ATP + CMP <=> ADP + CDP (R00512, EC 2.7.4.25). Catalysed by CMP/dCMP kinase: MAB_2371.
  Cytidine => Uridine. Cytidine + H2O <=> Uridine + Ammonia (R01878, EC 3.5.4.5). Catalysed by cytidine deaminase: MAB_3672c.
  dUMP => dUDP. ATP + dUMP <=> ADP + dUDP (R02098, EC 2.7.4.9). Catalysed by dTMP kinase: MAB_3594c.
  dCMP <=> dCDP. ATP + dCMP <=> ADP + dCDP (R01665, EC 2.7.4.25). Catalysed by CMP/dCMP kinase: MAB_2371.
  Deoxycytidine => Deoxyuridine. Deoxycytidine + H2O <=> Deoxyuridine + Ammonia (R02485, EC 3.5.4.5). Catalysed by cytidine deaminase: MAB_3672c.
  dCTP => dUTP. dCTP + H2O <=> dUTP + Ammonia (R02325, EC 3.5.4.13). Catalysed by dCTP deaminase: MAB_4297c.
  Thymidine <=> Thymine. Thymidine + Orthophosphate <=> Thymine + 2-Deoxy-D-ribose 1-phosphate (R01570, EC 2.4.2.4). Catalysed by thymidine phosphorylase: MAB_3671c.
  dTTP => dTMP. dTTP + H2O <=> dTMP + Diphosphate (R11323, EC 3.6.1.9, 3.6.1.-). Catalysed by nucleoside triphosphate diphosphatase: MAB_1158; nucleoside triphosphate pyrophosphatase: MAB_3633.
  Inosine => Hypoxanthine. Inosine + H2O <=> Hypoxanthine + D-Ribose (R01770, EC 3.2.2.1). Catalysed by purine nucleosidase: MAB_3711.
  Adenosine <=> AMP. ATP + Adenosine <=> ADP + AMP (R00185, EC 2.7.1.20). Catalysed by adenosine kinase: MAB_1959.
  Adenosine => Adenine. Adenosine + H2O <=> Adenine + D-Ribose (R01245, EC 3.2.2.1). Catalysed by purine nucleosidase: MAB_3711.
  Adenosine <=> Adenine. Adenosine + Orthophosphate <=> Adenine + alpha-D-Ribose 1-phosphate (R01561, EC 2.4.2.1). Catalysed by purine-nucleoside phosphorylase: MAB_3660; purine-nucleoside/S-methyl-5'-thioadenosine phosphorylase / adenosine deaminase: MAB_2010.
  Xanthine => Xanthosine 5'-phosphate. Xanthosine 5'-phosphate + Diphosphate <=> Xanthine + 5-Phospho-alpha-D-ribose 1-diphosphate (R02142, EC 2.4.2.8). Catalysed by hypoxanthine phosphoribosyltransferase: MAB_0523.
  Xanthosine => Xanthine. Xanthosine + H2O <=> Xanthine + D-Ribose (R02143, EC 3.2.2.1). Catalysed by purine nucleosidase: MAB_3711.
  Xanthosine <=> Xanthine. Xanthosine + Orthophosphate <=> Xanthine + alpha-D-Ribose 1-phosphate (R02297, EC 2.4.2.1). Catalysed by purine-nucleoside phosphorylase: MAB_3660.
  ATP => AMP. ATP + H2O <=> AMP + Diphosphate (R00087, EC 3.6.1.9). Catalysed by nucleoside triphosphate diphosphatase: MAB_1158.
  GTP => GMP. GTP + H2O <=> GMP + Diphosphate (R00426, EC 3.6.1.9). Catalysed by nucleoside triphosphate diphosphatase: MAB_1158.
  UTP => UMP. UTP + H2O <=> UMP + Diphosphate (R00662, EC 3.6.1.9, 3.6.1.-). Catalysed by nucleoside triphosphate diphosphatase: MAB_1158; nucleoside triphosphate pyrophosphatase: MAB_3633.
  CTP => CMP. CTP + H2O <=> CMP + Diphosphate (R00515, EC 3.6.1.9, 3.6.1.-). Catalysed by nucleoside triphosphate diphosphatase: MAB_1158; nucleoside triphosphate pyrophosphatase: MAB_3633.
  Guanosine => Guanine. Guanosine + H2O <=> Guanine + D-Ribose (R01677, EC 3.2.2.1). Catalysed by purine nucleosidase: MAB_3711.
  XTP => Xanthosine 5'-phosphate. XTP + H2O <=> Xanthosine 5'-phosphate + Diphosphate (R02720, EC 3.6.1.66). Catalysed by XTP/dITP diphosphohydrolase: MAB_1485.
  dIDP <=> dITP. ATP + dIDP <=> ADP + dITP (R03530, EC 2.7.4.6). Catalysed by nucleoside-diphosphate kinase: MAB_1606.
  dITP => 2'-Deoxyinosine 5'-phosphate. dITP + H2O <=> 2'-Deoxyinosine 5'-phosphate + Diphosphate (R03531, EC 3.6.1.66). Catalysed by XTP/dITP diphosphohydrolase: MAB_1485.
  Deoxyinosine <=> Hypoxanthine. Deoxyinosine + Orthophosphate <=> Hypoxanthine + 2-Deoxy-D-ribose 1-phosphate (R02748, EC 2.4.2.1). Catalysed by purine-nucleoside phosphorylase: MAB_3660.
  IDP <=> ITP. ATP + IDP <=> ADP + ITP (R00722, EC 2.7.4.6). Catalysed by nucleoside-diphosphate kinase: MAB_1606.
  dAMP <=> dADP. ATP + dAMP <=> ADP + dADP (R01547, EC 2.7.4.3). Catalysed by adenylate kinase: MAB_3783c.
  Deoxyadenosine => Deoxyinosine. Deoxyadenosine + H2O <=> Deoxyinosine + Ammonia (R02556, EC 3.5.4.4). Catalysed by adenosine deaminase: MAB_3670c.
  Deoxyadenosine <=> Adenine. Deoxyadenosine + Orthophosphate <=> Adenine + 2-Deoxy-D-ribose 1-phosphate (R02557, EC 2.4.2.1). Catalysed by purine-nucleoside phosphorylase: MAB_3660.

## Modules complete in this genome
  Adenine ribonucleotide biosynthesis, IMP => ADP,ATP (M00049)
  Guanine ribonucleotide biosynthesis, IMP => GDP,GTP (M00050)
  Pyrimidine ribonucleotide biosynthesis, UMP => UDP/UTP,CDP/CTP (M00052)
  Deoxyribonucleotide biosynthesis, ADP/GDP/CDP/UDP => dATP/dGTP/dCTP/dUTP (M00053)
  Pyrimidine deoxyribonucleotide biosynthesis, UDP => dTTP (M00938)
